One subsystem of model1 (xw685813-arch/ecixeh674), a genome-scale metabolic model of an organism or community that the file does not name: 17 reactions and 19 genes.
The model file names no subsystems; reactions are grouped by the subsystem or pathway that their identifiers have in BiGG, VMH, KEGG or MetaCyc, so a group may be only a fragment of its pathway.

1. acetyl-CoA:L-serine O-acetyltransferase, EC 2.3.1.30
   Acetyl-CoA + L-Serine → CoA + O-Acetyl-L-serine  (cytosol)
   Genes: yuan-3zusi.CDS.1985

2. O3-acetyl-L-serine:hydrogen-sulfide 2-amino-2-carboxyethyltransferase, EC 2.5.1.47, 2.5.1.65
   H2S + O-Acetyl-L-serine → Acetate + L-Cysteine  (cytosol)
   Genes: yuan-3zusi.CDS.2094 and yuan-3zusi.CDS.1646

3. L-Cysteine hydrogen-sulfide-lyase (deaminating; pyruvate-forming), EC 4.1.99.1, 4.4.1.1, 4.4.1.28, 4.4.1.8
   H2O + L-Cysteine → NH3 + Pyruvate + H+ + H2S  (cytosol)
   Genes: yuan-3zusi.CDS.847

4. O4-succinyl-L-homoserine:hydrogen sulfide S-(3-amino-3-carboxypropyl)transferase, EC 2.5.1.48, 2.5.1.-
   H2S + O-Succinyl-L-homoserine → Succinate + Homocysteine  (cytosol)
   Genes: yuan-3zusi.CDS.2663 and yuan-3zusi.CDS.848

5. O-Succinyl-L-homoserine succinate-lyase (adding cysteine), EC 2.5.1.48, 4.2.99.9
   L-Cysteine + O-Succinyl-L-homoserine ⇌ Succinate + H+ + (2R)-2-azaniumyl-4-{[(2R)-2-azaniumyl-2-carboxylatoethyl]sulfanyl}butanoate  (cytosol)
   Genes: yuan-3zusi.CDS.2663 and yuan-3zusi.CDS.848

6. 5-Methyltetrahydropteroyltri-L-glutamate:L-homocysteine S-methyltransferase, EC 2.1.1.14
   Homocysteine + 5-Methyltetrahydropteroyltri-L-glutamate ⇌ L-Methionine + Tetrahydropteroyltri-L-glutamate  (cytosol)
   Genes: yuan-3zusi.CDS.363

7. ATP:L-methionine S-adenosyltransferase, EC 2.5.1.6
   H2O + ATP + L-Methionine → Phosphate + PPi + S-Adenosyl-L-methionine + H+  (cytosol)
   Genes: yuan-3zusi.CDS.3327

8. S-adenosyl-L-methionine carboxy-lyase [(5-deoxy-5-adenosyl)(3-aminopropyl)methylsulfonium-forming], EC 4.1.1.50
   S-Adenosyl-L-methionine + H+ → CO2 + S-Adenosylmethioninamine  (cytosol)
   Genes: yuan-3zusi.CDS.984

9. S-Adenosylmethioninamine:putrescine 3-aminopropyltransferase, EC 2.5.1.16
   Putrescine + S-Adenosylmethioninamine → H+ + 5-Methylthioadenosine + Spermidine  (cytosol)
   Genes: yuan-3zusi.CDS.985 and yuan-3zusi.CDS.2037

10. Methylthioadenosine methylthioribohydrolase, EC 3.2.2.16, 3.2.2.9
   H2O + 5-Methylthioadenosine ⇌ Adenine + 5-Methylthio-D-ribose  (cytosol)
   Genes: yuan-3zusi.CDS.2492

11. S-Adenosyl-L-homocysteine homocysteinylribohydrolase, EC 3.2.2.9
   H2O + S-Adenosyl-homocysteine ⇌ Adenine + S-Ribosylhomocysteine  (cytosol)
   Genes: yuan-3zusi.CDS.2492

12. L-methionine:oxidized-thioredoxin S-oxidoreductase, EC 1.8.4.14, 1.8.4.13
   H2O + L-Methionine + trdox ⇌ L-Methionine S-oxide + trdrd  (cytosol)
   Genes: yuan-3zusi.CDS.1187

13. O-acetyl-L-homoserine acetate-lyase (L-homocysteine forming)
   H2S2O3 + O-Acetyl-L-homoserine + trdrd → Acetate + H+ + Sulfite + Homocysteine + trdox  (cytosol)
   Genes: yuan-3zusi.CDS.2663 and yuan-3zusi.CDS.848

14. 5-Methyltetrahydrofolate:L-homocysteine S-methyltransferase, EC 2.1.1.13
   Homocysteine + 5-Methyltetrahydrofolate ⇌ L-Methionine + Tetrahydrofolate  (cytosol)
   Genes: yuan-3zusi.CDS.1261 or yuan-3zusi.CDS.1262

15. O-acetyl-L-homoserine:hydrogen sulfide S-(3-amino-3-carboxypropyl)transferase, EC 2.5.1.49, 4.2.99.10
   H2S + O-Acetyl-L-homoserine → Acetate + Homocysteine  (cytosol)
   Genes: yuan-3zusi.CDS.2663 and yuan-3zusi.CDS.848

16. L-Cysteine:2-oxoglutarate aminotransferase, EC 2.6.1.3, 2.6.1.1
   2-Oxoglutarate + L-Cysteine ⇌ L-Glutamate + Mercaptopyruvate  (cytosol)
   Genes: yuan-3zusi.CDS.288 and yuan-3zusi.CDS.842 and yuan-3zusi.CDS.846

17. Succinyl-CoA:L-homoserine O-succinyltransferase, EC 2.3.1.46
   Succinyl-CoA + L-Homoserine → CoA + O-Succinyl-L-homoserine  (cytosol)
   Genes: yuan-3zusi.CDS.1997

Genes: yuan-3zusi.CDS.1985, yuan-3zusi.CDS.2492, yuan-3zusi.CDS.2094, yuan-3zusi.CDS.1646, yuan-3zusi.CDS.2663, yuan-3zusi.CDS.848, yuan-3zusi.CDS.363, yuan-3zusi.CDS.847, yuan-3zusi.CDS.3327, yuan-3zusi.CDS.288, yuan-3zusi.CDS.842, yuan-3zusi.CDS.846, yuan-3zusi.CDS.1187, yuan-3zusi.CDS.1261, yuan-3zusi.CDS.1262, yuan-3zusi.CDS.985, yuan-3zusi.CDS.2037, yuan-3zusi.CDS.1997, yuan-3zusi.CDS.984

Subsystem: Cysteine and methionine metabolism